Biosynthesis of cofactors - Anoxybacter fermentans
KEGG pathway aft01240
Organism: Anoxybacter fermentans (Prokaryotes > Bacteria > Clostridia > Anoxybacter)
Projected from a reference pathway through KEGG orthologs, so not all of it need apply to this organism.
Only part of this genome's gene assignments is listed here.
Class: Pathway map

[Coenzyme A biosynthesis, pantothenate => CoA (module M00120, complete in this genome)]
Step 1: Pantothenate => D-4'-Phosphopantothenate. Reaction R03018.
Step 2: D-4'-Phosphopantothenate => (R)-4'-Phosphopantothenoyl-L-cysteine. CTP + D-4'-Phosphopantothenate + L-Cysteine <=> CMP + Diphosphate + (R)-4'-Phosphopantothenoyl-L-cysteine (R04231, EC 6.3.2.5). Catalysed by phosphopantothenoylcysteine decarboxylase / phosphopantothenate---cysteine ligase: BBF96_05935.
Step 3: (R)-4'-Phosphopantothenoyl-L-cysteine => Pantetheine 4'-phosphate. (R)-4'-Phosphopantothenoyl-L-cysteine <=> Pantetheine 4'-phosphate + CO2 (R03269, EC 4.1.1.36). Catalysed by phosphopantothenoylcysteine decarboxylase / phosphopantothenate---cysteine ligase: BBF96_05935.
Step 4: Pantetheine 4'-phosphate => Dephospho-CoA. ATP + Pantetheine 4'-phosphate <=> Diphosphate + Dephospho-CoA (R03035, EC 2.7.7.3). Catalysed by pantetheine-phosphate adenylyltransferase: BBF96_05365.
Step 5: Dephospho-CoA => CoA. Reaction R00130.

[C1-unit interconversion, prokaryotes (module M00140, partly present)]
Step 1: Tetrahydrofolate => 5,10-Methylenetetrahydrofolate. 5,10-Methylenetetrahydrofolate + Glycine + H2O <=> Tetrahydrofolate + L-Serine (R00945, EC 2.1.2.1). Catalysed by glycine hydroxymethyltransferase: BBF96_09510.
Step 2: 5,10-Methylenetetrahydrofolate <=> 5,10-Methenyltetrahydrofolate. Reaction R01220.
Step 3: 5,10-Methenyltetrahydrofolate <=> 10-Formyltetrahydrofolate. Reaction R01655.
Step 4: 10-Formyltetrahydrofolate => Tetrahydrofolate. Tetrahydrofolate + Formate + ATP <=> ADP + Orthophosphate + 10-Formyltetrahydrofolate (R00943, EC 6.3.4.3). Catalysed by formate--tetrahydrofolate ligase: BBF96_15255.

[Further reactions]
  L-Glutamate => L-Glutamyl-tRNA(Glu). tRNA(Glu) + L-Glutamate + ATP <=> L-Glutamyl-tRNA(Glu) + Diphosphate + AMP (R05578, EC 6.1.1.24). Catalysed by nondiscriminating glutamyl-tRNA synthetase: BBF96_12765.
  Malonyl-[acp] methyl ester => 3-Ketoglutaryl-[acp] methyl ester. Malonyl-[acp] methyl ester + Malonyl-[acyl-carrier protein] <=> 3-Ketoglutaryl-[acp] methyl ester + CO2 + Acyl-carrier protein (R10115, EC 2.3.1.179). Catalysed by 3-oxoacyl-[acyl-carrier-protein] synthase II: BBF96_04690.
  3-Hydroxyglutaryl-[acp] methyl ester => Enoylglutaryl-[acp] methyl ester. 3-Hydroxyglutaryl-[acp] methyl ester <=> Enoylglutaryl-[acp] methyl ester + H2O (R10117, EC 4.2.1.59). Catalysed by 3-hydroxyacyl-[acyl-carrier-protein] dehydratase: BBF96_11445.
  Glutaryl-[acp] methyl ester => 3-Ketopimeloyl-[acp] methyl ester. Glutaryl-[acp] methyl ester + Malonyl-[acyl-carrier protein] <=> 3-Ketopimeloyl-[acp] methyl ester + CO2 + Acyl-carrier protein (R10119, EC 2.3.1.179). Catalysed by 3-oxoacyl-[acyl-carrier-protein] synthase II: BBF96_04690.
  3-Hydroxypimeloyl-[acp] methyl ester => Enoylpimeloyl-[acp] methyl ester. 3-Hydroxypimeloyl-[acp] methyl ester <=> Enoylpimeloyl-[acp] methyl ester + H2O (R10121, EC 4.2.1.59). Catalysed by 3-hydroxyacyl-[acyl-carrier-protein] dehydratase: BBF96_11445.
  Riboflavin => FMN. ATP + Riboflavin <=> ADP + FMN (R00549, EC 2.7.1.26). Catalysed by riboflavin kinase / FMN adenylyltransferase: BBF96_02705.
  FMN => FAD. ATP + FMN <=> Diphosphate + FAD (R00161, EC 2.7.7.2). Catalysed by riboflavin kinase / FMN adenylyltransferase: BBF96_02705.
  Deamino-NAD+ => NAD+. ATP + Deamino-NAD+ + Ammonia <=> AMP + Diphosphate + NAD+ (R00189, EC 6.3.1.5). Catalysed by NAD+ synthase: BBF96_12405.
  D-Fructose 6-phosphate => D-Mannose 6-phosphate. D-Mannose 6-phosphate <=> D-Fructose 6-phosphate (R00772, EC 5.3.1.8). Catalysed by mannose-6-phosphate isomerase: BBF96_11240.
  7,8-Dihydroneopterin => 6-(Hydroxymethyl)-7,8-dihydropterin. 7,8-Dihydroneopterin <=> Glycolaldehyde + 6-(Hydroxymethyl)-7,8-dihydropterin (R03504, EC 4.1.2.25). Catalysed by 7,8-dihydroneopterin aldolase/epimerase/oxygenase: BBF96_08505.
  D-Glucose 1-phosphate => UDP-glucose. UTP + D-Glucose 1-phosphate <=> Diphosphate + UDP-glucose (R00289, EC 2.7.7.9). Catalysed by UTP--glucose-1-phosphate uridylyltransferase: BBF96_11405.
  UDP-glucose => UDP-glucuronate. UDP-glucose + H2O + 2 NAD+ <=> UDP-glucuronate + 2 NADH + 2 H+ (R00286, EC 1.1.1.22). Catalysed by UDPglucose 6-dehydrogenase: BBF96_00520.
  3-Methyl-2-oxobutanoic acid => 2-Dehydropantoate. 5,10-Methylenetetrahydrofolate + 3-Methyl-2-oxobutanoic acid + H2O <=> Tetrahydrofolate + 2-Dehydropantoate (R01226, EC 2.1.2.11). Catalysed by 3-methyl-2-oxobutanoate hydroxymethyltransferase: BBF96_15510.
  (2R)-O-Phospho-3-sulfolactate => (2R)-3-Sulfolactate. (2R)-O-Phospho-3-sulfolactate + H2O <=> (2R)-3-Sulfolactate + Orthophosphate (R05789, EC 3.1.3.71). Catalysed by 2-phosphosulfolactate phosphatase: BBF96_13965.
  L-Aspartate => beta-Alanine. L-Aspartate <=> beta-Alanine + CO2 (R00489, EC 4.1.1.11). Catalysed by aspartate 1-decarboxylase: BBF96_15520.
  GTP => (8S)-3',8-Cyclo-7,8-dihydroguanosine 5'-triphosphate. GTP + S-Adenosyl-L-methionine + Reduced acceptor <=> (8S)-3',8-Cyclo-7,8-dihydroguanosine 5'-triphosphate + 5'-Deoxyadenosine + L-Methionine + Acceptor (R09394, EC 4.1.99.22). Catalysed by GTP 3',8-cyclase: BBF96_07765.
  (8S)-3',8-Cyclo-7,8-dihydroguanosine 5'-triphosphate => Precursor Z. (8S)-3',8-Cyclo-7,8-dihydroguanosine 5'-triphosphate + H2O <=> Precursor Z + Diphosphate (R11372, EC 4.6.1.17). Catalysed by cyclic pyranopterin monophosphate synthase: BBF96_00420.
  Molybdopterin => Adenylated molybdopterin. ATP + Molybdopterin <=> Diphosphate + Adenylated molybdopterin (R09726, EC 2.7.7.75). Catalysed by molybdopterin adenylyltransferase: BBF96_00435.
  D-Ribose 5-phosphate + D-Glyceraldehyde 3-phosphate + L-Glutamine => Pyridoxal phosphate. D-Ribose 5-phosphate + D-Glyceraldehyde 3-phosphate + L-Glutamine <=> Pyridoxal phosphate + L-Glutamate + 3 H2O + Orthophosphate (R10089, EC 4.3.3.6). Catalysed by pyridoxal 5'-phosphate synthase pdxT subunit: BBF96_12550.
  GTP => 7,8-Dihydroneopterin 3'-triphosphate. GTP + H2O <=> 7,8-Dihydroneopterin 3'-triphosphate + Formate (R00424, EC 3.5.4.16). Catalysed by GTP cyclohydrolase IA: BBF96_08515.

[Modules complete in this genome]
  Coenzyme A biosynthesis, pantothenate => CoA (M00120)
